One subsystem of AGORA2 Helicobacter pylori Hp H 6, a genome-scale metabolic model of Helicobacter pylori Hp H 6, version 2.01: 10 reactions and 10 genes.
Reactions are grouped by the subsystem they have in other AGORA2 strains.

reaction | equation | compartment | EC | gene rule | PMID
L-alanine dehydrogenase | L-alanine + H2O + NAD+ -> H+ + NADH + Ammonium + Pyruvate | cytoplasm | 1.4.1.1 | 992061.3.1695.peg | -
Alanine Racemase | L-alanine <-> D-alanine | cytoplasm | 5.1.1.1 | 992061.3.1094.peg | -
D-alanine--D-alanine ligase (EC 6.3.2.4) | 2 D-alanine + ATP -> ADP + D-Alanyl-D-alanine + H+ + phosphate | cytoplasm | 6.3.2.4 | - | -
D-Amino acid dehydrogenase | D-alanine + FAD + H2O -> FADH2 + Ammonium + Pyruvate | cytoplasm | 1.4.99.1 | AYS12_RS05040 | -
Argininosuccinate Lyase | N(omega)-(L-Arginino)succinate <-> L-arginine + Fumarate | cytoplasm | 4.3.2.1 | 992061.3.1290_25.peg | -
L Aspartate ammonia ligase ADP forming, irreversible | L-aspartate + ATP + Ammonium -> ADP + L-asparagine + H+ + phosphate | cytoplasm | - | WP_001197205.1 | -
L-Asparagine:hydroxylamine gamma-aspartyltransferase | L-asparagine + H+ + Hydroxylamine <-> L-Aspartylhydroxamate + Ammonium | cytoplasm | - | WP_000117364.1 | -
L-Asparagine Amidohydrolase / Cyanoamino Acid Metabolism / Nitrogen Metabolism Ec:3.5.1.1 Ec:3.5.1.38 | L-asparagine + H2O -> L-aspartate + Ammonium | cytoplasm | 3.5.1.38 | 992061.3.844_15.peg | -
L-aspartase | L-aspartate -> Fumarate + Ammonium | cytoplasm | 4.3.1.1 | AYS12_RS03540 or WP_001217521.1 | -
Aspartate Transaminase | 2-Oxoglutarate + L-aspartate <-> L-glutamate + Oxaloacetate | cytoplasm | 2.6.1.1 | 992061.3.784.peg | -

Genes: 992061.3.1695.peg, 992061.3.1094.peg, 992061.3.1290_25.peg, WP_001197205.1, AYS12_RS03540, WP_001217521.1, 992061.3.784.peg, AYS12_RS05040, WP_000117364.1, 992061.3.844_15.peg

Subsystem: Alanine and aspartate metabolism